blankName (saracardoso/Metabolic_Models): Sulfur metabolism
Organism: Homo sapiens
8 reactions and 7 genes.

1. MAR03861, EC 2.6.1.1
   3-sulfinoalanine + AKG + H+ -> 3-sulfinylpyruvic acid + glutamate  (cytosol)
   Genes: GOT1

2. MAR03851
   3-sulfinylpyruvic acid + H2O -> H+ + pyruvate + sulfite  (cytosol)

3. MAR03866
   3-sulfinylpyruvic acid + H2O -> H+ + pyruvate + sulfite  (mitochondria)

4. MAR03915, EC 2.1.1.8
   SAM + THF -> 5-methyl-THF + SAH  (cytosol)
   Genes: HNMT Closed in the default model.

5. MAR04084, EC 3.1.3.7
   H2O + PAP -> AMP + Pi  (cytosol)
   Genes: BPNT2 or BPNT1
   Evidence: PMID 10224133

6. MAR04187, EC 3.1.3.7
   H2O + PAPS -> adenylyl sulfate + Pi  (cytosol)
   Genes: BPNT2 or BPNT1
   Evidence: PMID 10224133

7. MAR04701, EC 1.5.8.4
   dimethylglycine + H+ + SAH -> SAM + sarcosine  (cytosol)
   Genes: SARDH or DMGDH

8. MAR04840, EC 1.1.1.50
   H2O + H2S2O3 -> 2 H+ + H2S + sulfate  (cytosol)
   Genes: AKR1C4

Genes: GOT1, HNMT, BPNT2, BPNT1, SARDH, DMGDH, AKR1C4